bin41.mdl (vicru93/Community-scale-metabolic-modelling-in-AD), a genome-scale metabolic model of an organism or community that the file does not name: subsystems with one or two reactions
The model file names no subsystems; reactions are grouped by the subsystem or pathway that their identifiers have in BiGG, VMH, KEGG or MetaCyc, so a group may be only a fragment of its pathway.

1. aminopeptidase, EC 3.4.13.18
   H2O + gly-asp-L <-> Glycine + L-Aspartate  (cytosol)
   Genes: (bin41_SPAdes_re-assembly_contigs.fa_assembly.RAST.CDS.668 and bin41_SPAdes_re-assembly_contigs.fa_assembly.RAST.CDS.668_mRNA) or bin41_SPAdes_re-assembly_contigs.fa_assembly.RAST.CDS.2048 or bin41_SPAdes_re-assembly_contigs.fa_assembly.RAST.CDS.2048
2. methionyl aminopeptidase
   H2O + gly-glu-L <-> L-Glutamate + Glycine  (cytosol)
   Genes: (bin41_SPAdes_re-assembly_contigs.fa_assembly.RAST.CDS.668 and bin41_SPAdes_re-assembly_contigs.fa_assembly.RAST.CDS.668_mRNA) or bin41_SPAdes_re-assembly_contigs.fa_assembly.RAST.CDS.2048 or bin41_SPAdes_re-assembly_contigs.fa_assembly.RAST.CDS.2048
Subsystem: Amino Acid Metabolism

1. D-arabinose-5-phosphate aldose-ketose-isomerase, EC 5.3.1.13
   D-Arabinose5-phosphate <-> D-Ribulose5-phosphate  (cytosol)
   Genes: bin41_SPAdes_re-assembly_contigs.fa_assembly.RAST.CDS.1184 and bin41_SPAdes_re-assembly_contigs.fa_assembly.RAST.CDS.1184_mRNA
Subsystem: superpathway of (Kdo)2-lipid A biosynthesis

1. ATP:acetate phosphotransferase, EC 2.7.2.15, 2.7.2.1
   ATP + Acetate <-> ADP + Acetylphosphate  (cytosol)
   Genes: bin41_SPAdes_re-assembly_contigs.fa_assembly.RAST.CDS.255_mRNA and bin41_SPAdes_re-assembly_contigs.fa_assembly.RAST.CDS.255
Subsystem: Taurine and hypotaurine metabolism

1. dihydroorotic acid (menaquinone-8), EC 1.3.3.1
   S-Dihydroorotate + Menaquinone 8 -> Orotate + Menaquinol 8  (cytosol)
   Genes: bin41_SPAdes_re-assembly_contigs.fa_assembly.RAST.CDS.556_mRNA and bin41_SPAdes_re-assembly_contigs.fa_assembly.RAST.CDS.556
2. guanylate kinase (GMP:dATP)
   H+ + dATP + GMP <-> GDP + dADP  (cytosol)
   Genes: bin41_SPAdes_re-assembly_contigs.fa_assembly.RAST.CDS.1717 and bin41_SPAdes_re-assembly_contigs.fa_assembly.RAST.CDS.1717_mRNA
Subsystem: Purine and Pyrimidine Biosynthesis

1. acetaldehyde:NAD+ oxidoreductase (CoA-acetylating), EC 1.2.1.10
   NAD + CoA + Acetaldehyde <-> NADH + Acetyl-CoA + H+  (cytosol)
   Genes: bin41_SPAdes_re-assembly_contigs.fa_assembly.RAST.CDS.1631 or bin41_SPAdes_re-assembly_contigs.fa_assembly.RAST.CDS.1631
2. L-Phenylalanine:2-oxoglutarate aminotransferase, EC 2.6.1.9, 2.6.1.5, 2.6.1.58, 2.6.1.57, 2.6.1.1
   2-Oxoglutarate + L-Phenylalanine <-> L-Glutamate + Phenylpyruvate  (cytosol)
   Genes: bin41_SPAdes_re-assembly_contigs.fa_assembly.RAST.CDS.1635_mRNA and bin41_SPAdes_re-assembly_contigs.fa_assembly.RAST.CDS.1635
Subsystem: Phenylalanine metabolism

1. Acetyl-CoA:acetyl-CoA C-acetyltransferase, EC 2.3.1.9
   2 Acetyl-CoA <-> CoA + Acetoacetyl-CoA  (cytosol)
   Genes: bin41_SPAdes_re-assembly_contigs.fa_assembly.RAST.CDS.542 or bin41_SPAdes_re-assembly_contigs.fa_assembly.RAST.CDS.542
Subsystem: Fatty Acid Degradation

1. ATP:L-selenomethione S-adenosyltransferase, EC 2.5.1.6
   H2O + ATP + Selenomethionine -> Phosphate + PPi + H+ + Se-Adenosylselenomethionine  (cytosol)
   Genes: bin41_SPAdes_re-assembly_contigs.fa_assembly.RAST.CDS.1351_mRNA and bin41_SPAdes_re-assembly_contigs.fa_assembly.RAST.CDS.1351
Subsystem: Selenoamino acid metabolism

1. ATP:riboflavin 5'-phosphotransferase, EC 2.7.1.26
   ATP + Riboflavin <-> ADP + FMN + H+  (cytosol)
   Genes: bin41_SPAdes_re-assembly_contigs.fa_assembly.RAST.CDS.463
2. ATP:FMN adenylyltransferase, EC 2.7.7.2
   ATP + FMN -> PPi + FAD  (cytosol)
   Genes: bin41_SPAdes_re-assembly_contigs.fa_assembly.RAST.CDS.463
Subsystem: Riboflavin metabolism

1. Undecaprenyl-diphospho-N-acetylmuramoyl-(N-acetylglucosamine)-, EC 6.3.1.2
   ATP + NH3 + Undecaprenyl-diphospho-N-acetylmuramoyl-(N-acetylglucosamine)-L-alanyl-D-glutamyl-L-lysyl-D-alanyl-D-alanine -> ADP + Phosphate + H+ + Undecaprenyl-diphospho-N-acetylmuramoyl-(N-acetylglucosamine)-L-alanyl-D-glutaminyl-L-lysyl-D-alanyl-D-alanine  (cytosol)
   Genes: bin41_SPAdes_re-assembly_contigs.fa_assembly.RAST.CDS.1530_mRNA and bin41_SPAdes_re-assembly_contigs.fa_assembly.RAST.CDS.1530
Subsystem: Peptidoglycan Metabolism

1. ATP:lipoate adenylyltransferase, EC 2.7.7.63
   ATP + Lipoate -> PPi + Lipoyl-AMP  (cytosol)
   Genes: bin41_SPAdes_re-assembly_contigs.fa_assembly.RAST.CDS.432_mRNA and bin41_SPAdes_re-assembly_contigs.fa_assembly.RAST.CDS.432
2. ATP:lipoate adenylyltransferase, EC 2.7.7.63
   ATP + (R)-Lipoic acid -> PPi + Lipoyl-AMP  (cytosol)
   Genes: bin41_SPAdes_re-assembly_contigs.fa_assembly.RAST.CDS.432_mRNA and bin41_SPAdes_re-assembly_contigs.fa_assembly.RAST.CDS.432
Subsystem: Lipoic acid metabolism

1. murein D,D-carboxypeptidase (murein5p4p) (periplasm), EC 3.4.16.4
   H2O + two linked disacharide pentapeptide and tetrapeptide murein units (uncrosslinked, middle of chain) <-> D-Alanine + two linked disacharide tetrapeptide murein units (uncrosslinked, middle of chain)  (cytosol)
   Genes: bin41_SPAdes_re-assembly_contigs.fa_assembly.RAST.CDS.632_mRNA and bin41_SPAdes_re-assembly_contigs.fa_assembly.RAST.CDS.1667_mRNA and bin41_SPAdes_re-assembly_contigs.fa_assembly.RAST.CDS.1667 and bin41_SPAdes_re-assembly_contigs.fa_assembly.RAST.CDS.632
2. murein D,D-carboxypeptidase (murein5px4p) (periplasm), EC 3.4.16.4
   H2O + two disacharide linked murein units, pentapeptide crosslinked tetrapeptide (A2pm->D-ala) (middle of chain) <-> D-Alanine + two disacharide linked murein units, tetrapeptide corsslinked tetrapeptide (A2pm->D-ala) (middle of chain)  (cytosol)
   Genes: bin41_SPAdes_re-assembly_contigs.fa_assembly.RAST.CDS.632_mRNA and bin41_SPAdes_re-assembly_contigs.fa_assembly.RAST.CDS.1667_mRNA and bin41_SPAdes_re-assembly_contigs.fa_assembly.RAST.CDS.1667 and bin41_SPAdes_re-assembly_contigs.fa_assembly.RAST.CDS.632
Subsystem: Murein Biosynthesis

1. Biotin:CoA ligase (AMP-forming), EC 6.3.4.9, 6.3.4.15, 6.3.4.11, 6.2.1.11, 6.3.4.10
   ATP + BIOT -> PPi + Biotinyl-5-AMP  (cytosol)
   Genes: bin41_SPAdes_re-assembly_contigs.fa_assembly.RAST.CDS.1411
2. Biotinyl-5'-AMP:apo-[carboxylase] ligase (AMP-forming), EC 6.3.4.9, 6.3.4.15, 6.3.4.10, 6.3.4.11
   Biotinyl-5-AMP + Apo-[carboxylase] <-> AMP + H+ + Holo-[carboxylase]  (cytosol)
   Genes: bin41_SPAdes_re-assembly_contigs.fa_assembly.RAST.CDS.1411
Subsystem: Biotin metabolism

1. Superoxide:superoxide oxidoreductase, EC 1.15.1.1
   O2 + H2O2 -> 2 H+ + 2 O2-  (cytosol)
   Genes: (bin41_SPAdes_re-assembly_contigs.fa_assembly.RAST.CDS.821 and bin41_SPAdes_re-assembly_contigs.fa_assembly.RAST.CDS.821_mRNA) or (bin41_SPAdes_re-assembly_contigs.fa_assembly.RAST.CDS.40_mRNA and bin41_SPAdes_re-assembly_contigs.fa_assembly.RAST.CDS.40)
Subsystem: superoxide radicals degradation

1. Butanoyl-CoA:acetate CoA-transferase, EC 2.8.3.8
   Acetate + Butyryl-CoA -> Acetyl-CoA + Butyrate  (cytosol)
   Genes: (bin41_SPAdes_re-assembly_contigs.fa_assembly.RAST.CDS.552_mRNA and bin41_SPAdes_re-assembly_contigs.fa_assembly.RAST.CDS.552) or (bin41_SPAdes_re-assembly_contigs.fa_assembly.RAST.CDS.543_mRNA and bin41_SPAdes_re-assembly_contigs.fa_assembly.RAST.CDS.543)
2. Acetoacetate:CoA ligase (AMP-forming), EC 6.2.1.16
   ATP + CoA + Acetoacetate -> PPi + AMP + H+ + Acetoacetyl-CoA  (cytosol)
   Genes: bin41_SPAdes_re-assembly_contigs.fa_assembly.RAST.CDS.62_mRNA and bin41_SPAdes_re-assembly_contigs.fa_assembly.RAST.CDS.538_mRNA and bin41_SPAdes_re-assembly_contigs.fa_assembly.RAST.CDS.1189 and bin41_SPAdes_re-assembly_contigs.fa_assembly.RAST.CDS.62 and bin41_SPAdes_re-assembly_contigs.fa_assembly.RAST.CDS.538 and bin41_SPAdes_re-assembly_contigs.fa_assembly.RAST.CDS.1653 and bin41_SPAdes_re-assembly_contigs.fa_assembly.RAST.CDS.1653_mRNA and bin41_SPAdes_re-assembly_contigs.fa_assembly.RAST.CDS.1189_mRNA
Subsystem: Butanoate metabolism

1. ammonia:NAD+ oxidoreductase, EC 1.7.1.10, 1.7.99.1
   H2O + NAD + NH3 <-> NADH + 2 H+ + Hydroxylamine  (cytosol)
   Genes: bin41_SPAdes_re-assembly_contigs.fa_assembly.RAST.CDS.917_mRNA and bin41_SPAdes_re-assembly_contigs.fa_assembly.RAST.CDS.917
2. carbamate hydro-lyase, EC 3.5.1.110, 4.2.1.104
   2 H+ + Carbamate -> CO2 + NH3  (cytosol)
Subsystem: Nitrogen metabolism

1. fumarate reductase, EC 1.3.99.1
   Fumarate + Menaquinol 8 <-> Succinate + Menaquinone 8  (cytosol)
   Genes: bin41_SPAdes_re-assembly_contigs.fa_assembly.RAST.CDS.72_mRNA and bin41_SPAdes_re-assembly_contigs.fa_assembly.RAST.CDS.72 and bin41_SPAdes_re-assembly_contigs.fa_assembly.RAST.CDS.73_mRNA and bin41_SPAdes_re-assembly_contigs.fa_assembly.RAST.CDS.73
2. fumarate reductase, EC 1.3.99.1
   Fumarate + 2-Demethylmenaquinol 8 <-> Succinate + 2-Demethylmenaquinone 8  (cytosol)
   Genes: bin41_SPAdes_re-assembly_contigs.fa_assembly.RAST.CDS.72_mRNA and bin41_SPAdes_re-assembly_contigs.fa_assembly.RAST.CDS.72 and bin41_SPAdes_re-assembly_contigs.fa_assembly.RAST.CDS.73_mRNA and bin41_SPAdes_re-assembly_contigs.fa_assembly.RAST.CDS.73
Subsystem: Citric Acid Cycle

1. aldehyde dehydrogenase (glyoxylate, NAD)
   H2O + NAD + Glyoxalate <-> NADH + 2 H+ + Oxalate  (cytosol)
   Genes: bin41_SPAdes_re-assembly_contigs.fa_assembly.RAST.CDS.1699 and bin41_SPAdes_re-assembly_contigs.fa_assembly.RAST.CDS.1699_mRNA
2. 2-Phosphoglycolate phosphohydrolase, EC 3.1.3.18
   H2O + 2-Phosphoglycolate -> Phosphate + Glycolate  (cytosol)
   Genes: bin41_SPAdes_re-assembly_contigs.fa_assembly.RAST.CDS.892 and bin41_SPAdes_re-assembly_contigs.fa_assembly.RAST.CDS.892_mRNA
Subsystem: Glyoxylate and dicarboxylate metabolism

1. Farnesyl diphosphate:Isopentenyl diphosphate farnesyl cistransferase, EC 2.5.1.-
   Isopentenyldiphosphate + Farnesyldiphosphate -> PPi + H+ + trans,trans,cis-Geranylgeranyl diphosphate  (cytosol)
   Genes: bin41_SPAdes_re-assembly_contigs.fa_assembly.RAST.CDS.389 and bin41_SPAdes_re-assembly_contigs.fa_assembly.RAST.CDS.389_mRNA
Subsystem: rubber biosynthesis

1. L-tryptophan indole-lyase (deaminating; pyruvate-forming), EC 4.1.99.1
   H2O + L-Tryptophan -> NH3 + Pyruvate + indol  (cytosol)
   Genes: bin41_SPAdes_re-assembly_contigs.fa_assembly.RAST.CDS.1326 and bin41_SPAdes_re-assembly_contigs.fa_assembly.RAST.CDS.1326_mRNA
2. rxn02989
   2-Amino-3-carboxymuconate semialdehyde -> H2O + Quinolinate  (cytosol)
Subsystem: Tryptophan metabolism

1. Adenosine 3',5'-bisphosphate 3'-phosphohydrolase, EC 3.1.3.7
   H2O + Adenosine 3-5-bisphosphate -> Phosphate + AMP  (cytosol)
   Genes: bin41_SPAdes_re-assembly_contigs.fa_assembly.RAST.CDS.1433 and bin41_SPAdes_re-assembly_contigs.fa_assembly.RAST.CDS.1433_mRNA
Subsystem: Cysteine Metabolism

1. fatty-acid--CoA ligase (hexadecenoate), peroxisomal
   ATP + CoA + hexadecenoate -> PPi + AMP + Hexadecenoyl-CoA  (cytosol)
   Genes: bin41_SPAdes_re-assembly_contigs.fa_assembly.RAST.CDS.62_mRNA and bin41_SPAdes_re-assembly_contigs.fa_assembly.RAST.CDS.538_mRNA and bin41_SPAdes_re-assembly_contigs.fa_assembly.RAST.CDS.1189 and bin41_SPAdes_re-assembly_contigs.fa_assembly.RAST.CDS.62 and bin41_SPAdes_re-assembly_contigs.fa_assembly.RAST.CDS.538 and bin41_SPAdes_re-assembly_contigs.fa_assembly.RAST.CDS.1653 and bin41_SPAdes_re-assembly_contigs.fa_assembly.RAST.CDS.1653_mRNA and bin41_SPAdes_re-assembly_contigs.fa_assembly.RAST.CDS.1189_mRNA
2. fatty-acid--CoA ligase (octadecenoate)
   ATP + CoA + octadecenoate -> PPi + AMP + Octadecenoyl-CoA  (cytosol)
   Genes: bin41_SPAdes_re-assembly_contigs.fa_assembly.RAST.CDS.62_mRNA and bin41_SPAdes_re-assembly_contigs.fa_assembly.RAST.CDS.538_mRNA and bin41_SPAdes_re-assembly_contigs.fa_assembly.RAST.CDS.1189 and bin41_SPAdes_re-assembly_contigs.fa_assembly.RAST.CDS.62 and bin41_SPAdes_re-assembly_contigs.fa_assembly.RAST.CDS.538 and bin41_SPAdes_re-assembly_contigs.fa_assembly.RAST.CDS.1653 and bin41_SPAdes_re-assembly_contigs.fa_assembly.RAST.CDS.1653_mRNA and bin41_SPAdes_re-assembly_contigs.fa_assembly.RAST.CDS.1189_mRNA
Subsystem: Fatty acid activation

1. alanine racemase, EC 5.1.1.1
   L-Alanine <-> D-Alanine  (cytosol)
   Genes: bin41_SPAdes_re-assembly_contigs.fa_assembly.RAST.CDS.1018 or (bin41_SPAdes_re-assembly_contigs.fa_assembly.RAST.CDS.1655 and bin41_SPAdes_re-assembly_contigs.fa_assembly.RAST.CDS.1655_mRNA)
2. D-AlanineD-Alanine ligase (ADP-forming), EC 6.3.2.4
   ATP + 2 D-Alanine -> ADP + Phosphate + H+ + Ala-Ala  (cytosol)
   Genes: bin41_SPAdes_re-assembly_contigs.fa_assembly.RAST.CDS.1085_mRNA and bin41_SPAdes_re-assembly_contigs.fa_assembly.RAST.CDS.160_mRNA and bin41_SPAdes_re-assembly_contigs.fa_assembly.RAST.CDS.1086_mRNA and bin41_SPAdes_re-assembly_contigs.fa_assembly.RAST.CDS.1086 and bin41_SPAdes_re-assembly_contigs.fa_assembly.RAST.CDS.1085 and bin41_SPAdes_re-assembly_contigs.fa_assembly.RAST.CDS.160
Subsystem: D-Alanine metabolism

1. L-methionine:thioredoxin-disulfide S-oxidoreductase [L-methionine (R)-S-oxide-forming], EC 1.8.4.14
   H2O + L-Methionine + trdox <-> trdrd + L-Methionine (R)-S-oxide  (cytosol)
   Genes: bin41_SPAdes_re-assembly_contigs.fa_assembly.RAST.CDS.1589 and bin41_SPAdes_re-assembly_contigs.fa_assembly.RAST.CDS.1589_mRNA
Subsystem: Methionine Metabolism

1. D-lactate dehydrogenase, EC 1.1.-.-, 1.1.2.4, 1.1.5.-
   D-Lactate + Ubiquinone-8 -> Pyruvate + Ubiquinol-8  (cytosol)
   Genes: bin41_SPAdes_re-assembly_contigs.fa_assembly.RAST.CDS.473 and bin41_SPAdes_re-assembly_contigs.fa_assembly.RAST.CDS.473_mRNA
Subsystem: superpathway of methylglyoxal degradation

1. dihydronicotinamide adenine dinucleotide-coenzyme Q reductase, EC 1.6.5.9, 1.6.5.2, 1.6.5.3
   NADH + H+ + Ubiquinone-8 -> NAD + Ubiquinol-8  (cytosol)
   Genes: bin41_SPAdes_re-assembly_contigs.fa_assembly.RAST.CDS.1294 and bin41_SPAdes_re-assembly_contigs.fa_assembly.RAST.CDS.1294_mRNA
2. fumarate reductase complex (i.e. FRD, involved in anaerobic respiration, repressed in aerobic respiration), EC 1.3.5.1, 1.3.99.1
   Succinate + Ubiquinone-8 -> Fumarate + Ubiquinol-8  (cytosol)
   Genes: bin41_SPAdes_re-assembly_contigs.fa_assembly.RAST.CDS.72_mRNA and bin41_SPAdes_re-assembly_contigs.fa_assembly.RAST.CDS.72 and bin41_SPAdes_re-assembly_contigs.fa_assembly.RAST.CDS.73_mRNA and bin41_SPAdes_re-assembly_contigs.fa_assembly.RAST.CDS.73
Subsystem: aerobic respiration I (cytochrome c)

1. adenosine 3',5'-bisphosphate,sulfite:oxidized-thioredoxin oxidoreductase (3'-phosphoadenosine-5'-phosphosulfate -forming), EC 1.8.4.8
   3-phosphoadenylylsulfate + trdrd -> Adenosine 3-5-bisphosphate + H+ + Sulfite + trdox  (cytosol)
   Genes: bin41_SPAdes_re-assembly_contigs.fa_assembly.RAST.CDS.931 and bin41_SPAdes_re-assembly_contigs.fa_assembly.RAST.CDS.124
Subsystem: Sulfur metabolism

1. hydrogen:NADP+ oxidoreductase, EC 1.12.1.3
   NADP + H2 -> NADPH + H+  (cytosol)
   Genes: bin41_SPAdes_re-assembly_contigs.fa_assembly.RAST.CDS.1417 and bin41_SPAdes_re-assembly_contigs.fa_assembly.RAST.CDS.1417_mRNA
Subsystem: hydrogen oxidation III (anaerobic, NADP)

1. ATP:selenide, water phosphotransferase, EC 2.7.9.3
   H2O + ATP + Selenide -> Phosphate + AMP + 2 H+ + Selenophosphate  (cytosol)
   Genes: bin41_SPAdes_re-assembly_contigs.fa_assembly.RAST.CDS.191_mRNA and bin41_SPAdes_re-assembly_contigs.fa_assembly.RAST.CDS.191
Subsystem: Selenocompound metabolism

1. acyl-coenzyme A ligase, EC 6.2.1.3
   ATP + CoA + ocdca -> PPi + AMP + H+ + strcoa  (cytosol)
   Genes: bin41_SPAdes_re-assembly_contigs.fa_assembly.RAST.CDS.62_mRNA and bin41_SPAdes_re-assembly_contigs.fa_assembly.RAST.CDS.538_mRNA and bin41_SPAdes_re-assembly_contigs.fa_assembly.RAST.CDS.1189 and bin41_SPAdes_re-assembly_contigs.fa_assembly.RAST.CDS.62 and bin41_SPAdes_re-assembly_contigs.fa_assembly.RAST.CDS.538 and bin41_SPAdes_re-assembly_contigs.fa_assembly.RAST.CDS.1653 and bin41_SPAdes_re-assembly_contigs.fa_assembly.RAST.CDS.1653_mRNA and bin41_SPAdes_re-assembly_contigs.fa_assembly.RAST.CDS.1189_mRNA
2. acyl-coenzyme A ligase, EC 6.2.1.3
   ATP + CoA + Myristic acid -> PPi + AMP + H+ + Myristoyl-CoA  (cytosol)
   Genes: bin41_SPAdes_re-assembly_contigs.fa_assembly.RAST.CDS.62_mRNA and bin41_SPAdes_re-assembly_contigs.fa_assembly.RAST.CDS.538_mRNA and bin41_SPAdes_re-assembly_contigs.fa_assembly.RAST.CDS.1189 and bin41_SPAdes_re-assembly_contigs.fa_assembly.RAST.CDS.62 and bin41_SPAdes_re-assembly_contigs.fa_assembly.RAST.CDS.538 and bin41_SPAdes_re-assembly_contigs.fa_assembly.RAST.CDS.1653 and bin41_SPAdes_re-assembly_contigs.fa_assembly.RAST.CDS.1653_mRNA and bin41_SPAdes_re-assembly_contigs.fa_assembly.RAST.CDS.1189_mRNA
Subsystem: long-chain fatty acid activation

1. Succinate:(acceptor) oxidoreductase, EC 1.3.99.1
   FAD + Succinate + H+ -> Fumarate + FADH2  (cytosol)
   Genes: bin41_SPAdes_re-assembly_contigs.fa_assembly.RAST.CDS.72_mRNA and bin41_SPAdes_re-assembly_contigs.fa_assembly.RAST.CDS.72 and bin41_SPAdes_re-assembly_contigs.fa_assembly.RAST.CDS.73_mRNA and bin41_SPAdes_re-assembly_contigs.fa_assembly.RAST.CDS.73
Subsystem: Carbon fixation pathways in prokaryotes

1. UDPglucose:D-glucose-6-phosphate 1-alpha-D-glucosyltransferase, EC 2.4.1.15
   UDP-glucose + D-glucose-6-phosphate <-> UDP + Trehalose 6-phosphate  (cytosol)
   Genes: bin41_SPAdes_re-assembly_contigs.fa_assembly.RAST.CDS.42
Subsystem: trehalose biosynthesis I

1. adenylate kinase (Inorganic triphosphate)
   AMP + Triphosphate <-> ADP + PPi  (cytosol)
   Genes: bin41_SPAdes_re-assembly_contigs.fa_assembly.RAST.CDS.435_mRNA and bin41_SPAdes_re-assembly_contigs.fa_assembly.RAST.CDS.435
Subsystem: Nucleotide Metabolism

1. 3-aminopropanal:NAD+ oxidoreductase, EC 1.2.1.-, 1.2.1.19, 1.2.1.5, 1.2.1.3
   NADH + 2 H+ + beta-Alanine <-> H2O + NAD + 3-Aminopropanal  (cytosol)
   Genes: bin41_SPAdes_re-assembly_contigs.fa_assembly.RAST.CDS.1699 and bin41_SPAdes_re-assembly_contigs.fa_assembly.RAST.CDS.1699_mRNA
Subsystem: beta-Alanine metabolism

1. 4-Nitrophenyl phosphate phosphohydrolase, EC 3.1.3.41, 3.1.3.2, 3.1.3.1
   H2O + 4-Nitrophenyl phosphate -> Phosphate + PNP  (cytosol)
   Genes: bin41_SPAdes_re-assembly_contigs.fa_assembly.RAST.CDS.2178 and bin41_SPAdes_re-assembly_contigs.fa_assembly.RAST.CDS.1003_mRNA and bin41_SPAdes_re-assembly_contigs.fa_assembly.RAST.CDS.1003 and bin41_SPAdes_re-assembly_contigs.fa_assembly.RAST.CDS.2178_mRNA
Subsystem: Aminobenzoate degradation

1. (S)-dihydroorotate:quinone oxidoreductase, EC 1.3.5.2, 1.3.3.1
   S-Dihydroorotate + Ubiquinone-8 -> Orotate + Ubiquinol-8  (cytosol)
   Genes: bin41_SPAdes_re-assembly_contigs.fa_assembly.RAST.CDS.556_mRNA and bin41_SPAdes_re-assembly_contigs.fa_assembly.RAST.CDS.556
Subsystem: superpathway of histidine, purine, and pyrimidine biosynthesis

1. acyl-[acyl-carrier-protein] synthetase  (n-C10:0), EC 6.2.1.20
   ATP + Decanoate + ACP -> PPi + AMP + H+ + Decanoyl-ACP  (cytosol)
   Genes: bin41_SPAdes_re-assembly_contigs.fa_assembly.RAST.CDS.698_mRNA and bin41_SPAdes_re-assembly_contigs.fa_assembly.RAST.CDS.498 and bin41_SPAdes_re-assembly_contigs.fa_assembly.RAST.CDS.498_mRNA and bin41_SPAdes_re-assembly_contigs.fa_assembly.RAST.CDS.492 and bin41_SPAdes_re-assembly_contigs.fa_assembly.RAST.CDS.698 and bin41_SPAdes_re-assembly_contigs.fa_assembly.RAST.CDS.492_mRNA
Subsystem: 9-decynoate biosynthesis

1. L-alanyl-gamma-glutamate epimerase, EC 5.1.1.20, 5.1.1.-
   L-alanine-D-glutamate <-> L-alanine-L-glutamate  (cytosol)
   Genes: bin41_SPAdes_re-assembly_contigs.fa_assembly.RAST.CDS.605_mRNA and bin41_SPAdes_re-assembly_contigs.fa_assembly.RAST.CDS.605
Subsystem: muropeptide degradation

1. ATP:Sedoheptulose 7-phosphate 1-phosphotransferase, EC 2.7.1.11
   ATP + Sedoheptulose7-phosphate -> ADP + H+ + Sedoheptulose 1,7-bisphosphate  (cytosol)
   Genes: bin41_SPAdes_re-assembly_contigs.fa_assembly.RAST.CDS.2270_mRNA and bin41_SPAdes_re-assembly_contigs.fa_assembly.RAST.CDS.2270
Subsystem: sedoheptulose bisphosphate bypass

1. Nucleoside triphosphate pyrophosphorylase (dttp), EC 3.6.1.-
   H2O + TTP -> PPi + 2 H+ + dTMP  (cytosol)
   Genes: bin41_SPAdes_re-assembly_contigs.fa_assembly.RAST.CDS.1426_mRNA and bin41_SPAdes_re-assembly_contigs.fa_assembly.RAST.CDS.1426
2. ATP aminohydrolase, EC 3.5.4.18
   H2O + ATP + H+ -> NH3 + ITP  (cytosol)
Subsystem: Nucleotide Salvage Pathway

1. Palmitoyl-CoA:L-serine C-palmitoyltransferase (decarboxylating), EC 2.3.1.50
   L-Serine + H+ + Palmitoyl-CoA -> CoA + CO2 + 3-Dehydrosphinganine  (cytosol)
   Genes: bin41_SPAdes_re-assembly_contigs.fa_assembly.RAST.CDS.1261_mRNA and bin41_SPAdes_re-assembly_contigs.fa_assembly.RAST.CDS.1261
Subsystem: Sphingolipid metabolism

1. [c0], EC 4.6.1.17
   H2O + (8S)-3',8-cyclo-7,8-dihydroguanosine 5'-triphosphate <-> PPi + 8-amino-2,12,12-trihydroxy-4,4a,5a,6,9,10,11,11a,12,12a-decahydro-[1,3,2]dioxaphosphinino[4',5':5,6]pyrano[3,2-g]pteridine 2-oxide  (cytosol)
   Genes: bin41_SPAdes_re-assembly_contigs.fa_assembly.RAST.CDS.576_mRNA and bin41_SPAdes_re-assembly_contigs.fa_assembly.RAST.CDS.576
2. adenylyl-molybdopterin:molybdate molybdate transferase (AMP-forming), EC 2.10.1.1
   H+ + Molybdate + 5'-O-{[({[(5aR,8R,9aR)-2-amino-4-oxo-6-sulfanyl-7-sulfido-3,5,5a,8,9a,10-hexahydro-4H-pyrano[3,2-g]pteridin-8-yl]methoxy}phosphinato)oxy]phosphinato}adenosine -> H2O + AMP + Mo-molybdopterin  (cytosol)
   Genes: bin41_SPAdes_re-assembly_contigs.fa_assembly.RAST.CDS.574 and bin41_SPAdes_re-assembly_contigs.fa_assembly.RAST.CDS.574_mRNA
Subsystem: molybdenum cofactor biosynthesis

1. ATP:[ThiS] adenylyltransferase, EC 2.7.7.73
   ATP + C-terminal Gly-Gly residue -> PPi + Adenylated-ThiS-Proteins  (cytosol)
   Genes: bin41_SPAdes_re-assembly_contigs.fa_assembly.RAST.CDS.568_mRNA and bin41_SPAdes_re-assembly_contigs.fa_assembly.RAST.CDS.568
Subsystem: thiazole biosynthesis II (aerobic bacteria)

1. S-methyl-5'-thioadenosine amidohydrolase, EC 3.5.4.31
   H2O + H+ + 5-Methylthioadenosine <-> NH3 + 5'-Deoxy-5'-methylthioinosine  (cytosol)
   Genes: bin41_SPAdes_re-assembly_contigs.fa_assembly.RAST.CDS.1611 or bin41_SPAdes_re-assembly_contigs.fa_assembly.RAST.CDS.1611
Subsystem: S-methyl-5'-thioadenosine degradation III

1. (R)-2,3-Dihydroxy-3-methylbutanoate:NADP+ oxidoreductase (isomerizing), EC 1.1.1.86
   NADP + (2R)-2,3-dihydroxy-3-methylbutanoate <-> NADPH + H+ + (2S)-2-hydroxy-2-methyl-3-oxobutanoate  (cytosol)
   Genes: bin41_SPAdes_re-assembly_contigs.fa_assembly.RAST.CDS.1526 and bin41_SPAdes_re-assembly_contigs.fa_assembly.RAST.CDS.1526_mRNA
Subsystem: superpathway of branched chain amino acid biosynthesis

1. tungstate transport via ABC system (periplasm), EC 7.3.2.g
   H2O [cytosol] + ATP [cytosol] + tungstate [extracellular space] -> ADP [cytosol] + Phosphate [cytosol] + H+ [cytosol] + tungstate [cytosol]
   Genes: bin41_SPAdes_re-assembly_contigs.fa_assembly.RAST.CDS.571 and bin41_SPAdes_re-assembly_contigs.fa_assembly.RAST.CDS.571_mRNA
Subsystem: bis(tungstenpterin) cofactor biosynthesis

1. F(1)-ATPase, EC 3.6.3.14, 7.1.2.2
   ADP [cytosol] + Phosphate [cytosol] + 4 H+ [extracellular space] <-> H2O [cytosol] + ATP [cytosol] + 3 H+ [cytosol]
   Genes: bin41_SPAdes_re-assembly_contigs.fa_assembly.RAST.CDS.417 and bin41_SPAdes_re-assembly_contigs.fa_assembly.RAST.CDS.425 and bin41_SPAdes_re-assembly_contigs.fa_assembly.RAST.CDS.425_mRNA and bin41_SPAdes_re-assembly_contigs.fa_assembly.RAST.CDS.424_mRNA and bin41_SPAdes_re-assembly_contigs.fa_assembly.RAST.CDS.424 and bin41_SPAdes_re-assembly_contigs.fa_assembly.RAST.CDS.417_mRNA and bin41_SPAdes_re-assembly_contigs.fa_assembly.RAST.CDS.421 and bin41_SPAdes_re-assembly_contigs.fa_assembly.RAST.CDS.421_mRNA and bin41_SPAdes_re-assembly_contigs.fa_assembly.RAST.CDS.420 and bin41_SPAdes_re-assembly_contigs.fa_assembly.RAST.CDS.422 and bin41_SPAdes_re-assembly_contigs.fa_assembly.RAST.CDS.422_mRNA and bin41_SPAdes_re-assembly_contigs.fa_assembly.RAST.CDS.420_mRNA
Subsystem: ATP biosynthesis

1. [c0], EC 1.17.7.3
   H2O + 1-Hydroxy-2-methyl-2-butenyl 4-diphosphate + Oxidized-flavodoxins <-> 2 H+ + 2-C-methyl-D-erythritol2-4-cyclodiphosphate + Reduced-flavodoxins  (cytosol)
   Genes: bin41_SPAdes_re-assembly_contigs.fa_assembly.RAST.CDS.281_mRNA and bin41_SPAdes_re-assembly_contigs.fa_assembly.RAST.CDS.281
Subsystem: methylerythritol phosphate pathway I

1. UDP-2-acetamido-2,6-dideoxy-beta-L-talose 2-epimerase, EC 5.1.3.28
   UDP-2-acetamido-2,6-dideoxy-beta-L-talose <-> UDP-2-acetamido-2,6-dideoxy-L-galactose(2-)  (cytosol)
   Genes: bin41_SPAdes_re-assembly_contigs.fa_assembly.RAST.CDS.2150 and bin41_SPAdes_re-assembly_contigs.fa_assembly.RAST.CDS.236 and bin41_SPAdes_re-assembly_contigs.fa_assembly.RAST.CDS.2150_mRNA and bin41_SPAdes_re-assembly_contigs.fa_assembly.RAST.CDS.236_mRNA
Subsystem: UDP-N-acetyl-beta-L-fucosamine biosynthesis

1. RXN-3443, EC 1.2.1.3
   H2O + NAD + Glyceraldehyde3-phosphate -> NADH + 2 H+ + 3-Phosphoglycerate  (cytosol)
   Genes: bin41_SPAdes_re-assembly_contigs.fa_assembly.RAST.CDS.1699 and bin41_SPAdes_re-assembly_contigs.fa_assembly.RAST.CDS.1699_mRNA
Subsystem: Entner-Doudoroff pathway III (semi-phosphorylative)

1. NADPH-thioredoxin reductase, EC 1.8.1.9
   NADP + Red-Thioredoxin <-> NADPH + H+ + Ox-Thioredoxin  (cytosol)
   Genes: bin41_SPAdes_re-assembly_contigs.fa_assembly.RAST.CDS.379 and bin41_SPAdes_re-assembly_contigs.fa_assembly.RAST.CDS.379_mRNA
Subsystem: thioredoxin pathway

1. maltodextrin phosphorylase, EC 2.4.1.1
   Phosphate + Maltotetraose <-> Glucose-1-phosphate + Amylotriose  (cytosol)
   Genes: bin41_SPAdes_re-assembly_contigs.fa_assembly.RAST.CDS.462_mRNA and bin41_SPAdes_re-assembly_contigs.fa_assembly.RAST.CDS.462
Subsystem: glycogen degradation I

1. cysteine:[ThiI sulfur-carrier protein]-L-cysteine sulfurtransferase desulfurase
   L-Cysteine + Sulfur-Carrier-Proteins-ThiI -> L-Alanine + C15812  (cytosol)
   Genes: bin41_SPAdes_re-assembly_contigs.fa_assembly.RAST.CDS.58
Subsystem: thiazole component of thiamine diphosphate biosynthesis I

1. L-2-amino-3-oxobutanoate decarboxylation (spontaneous)
   H+ + L-2-Amino-acetoacetate -> CO2 + Aminoacetone  (cytosol)
Subsystem: aminopropanol phosphate biosynthesis II

1. RXN-8243
   H2O2 + 2-Oxo-6-aminocaproate -> H2O + CO2 + 5-Aminopentanoate  (cytosol)
Subsystem: L-lysine degradation VII

1. L-Aspartate-4-semialdehyde hydro-lyase (adding pyruvate and cyclizing), EC 4.2.1.52
   Pyruvate + L-Aspartate4-semialdehyde -> Dihydrodipicolinate + 2 H2O + H+  (cytosol)
Subsystem: L-lysine biosynthesis I

1. trans-hexaprenyltranstransferase, EC 2.5.1.-, 2.5.1.30
   all-trans-Hexaprenyl diphosphate + Isopentenyldiphosphate -> PPi + H+ + all-trans-Heptaprenyl diphosphate  (cytosol)
Subsystem: Teichoic acid biosynthesis

1. acyl-CoA:sn-glycerol-3-phosphate 1-O-acyltransferase, EC 2.3.1.15
   Glycerol-3-phosphate + strcoa -> CoA + 1-octadecanoyl-sn-glycerol 3-phosphate  (cytosol)
Subsystem: superpathway of phospholipid biosynthesis I (bacteria)

1. geranylgeranyl-diphosphate:isopentenyl-diphosphate transtransferase, EC 2.5.1.81
   Isopentenyldiphosphate + Geranylgeranyl diphosphate -> pendp + PPi + H+  (cytosol)
Subsystem: ophiobolin F biosynthesis

1. PPTT, EC 2.5.1.-, 2.5.1.33
   Isopentenyldiphosphate + pendp -> PPi + H+ + all-trans-Hexaprenyl diphosphate  (cytosol)
Subsystem: Quinone Biosynthesis